One subsystem of HMR_ecModel (SysBioChalmers/EnzymeConstrained_humanModels), a genome-scale metabolic model of an organism or community that the file does not name: 23767 reactions (part 70 of 108).
The model file names no subsystems; reactions are grouped by the subsystem or pathway that their identifiers have in BiGG, VMH, KEGG or MetaCyc, so a group may be only a fragment of its pathway.

reaction | equation | compartment | EC | gene rule | PMID
(No2) | 3.03334e-07 prot_Q6UWM9 [extracellular] + pmet_HMR_6705 [endoplasmic reticulum] -> rac-4-hydroxy-4-O-(beta-D-glucuronide)-all-trans-retinoate [endoplasmic reticulum] + UDP [endoplasmic reticulum] | several | - | - | -
(No3) | 3.03334e-07 prot_Q9BY64 [extracellular] + pmet_HMR_6705 [endoplasmic reticulum] -> rac-4-hydroxy-4-O-(beta-D-glucuronide)-all-trans-retinoate [endoplasmic reticulum] + UDP [endoplasmic reticulum] | several | - | - | -
(No4) | 3.03334e-07 prot_Q6NUS8 [extracellular] + pmet_HMR_6705 [endoplasmic reticulum] -> rac-4-hydroxy-4-O-(beta-D-glucuronide)-all-trans-retinoate [endoplasmic reticulum] + UDP [endoplasmic reticulum] | several | - | - | -
(No5) | 3.03334e-07 prot_P06133 [extracellular] + pmet_HMR_6705 [endoplasmic reticulum] -> rac-4-hydroxy-4-O-(beta-D-glucuronide)-all-trans-retinoate [endoplasmic reticulum] + UDP [endoplasmic reticulum] | several | - | - | -
(No6) | 3.03334e-07 prot_P19224 [extracellular] + pmet_HMR_6705 [endoplasmic reticulum] -> rac-4-hydroxy-4-O-(beta-D-glucuronide)-all-trans-retinoate [endoplasmic reticulum] + UDP [endoplasmic reticulum] | several | - | - | -
(No7) | 3.03334e-07 prot_Q3SY77 [extracellular] + pmet_HMR_6705 [endoplasmic reticulum] -> rac-4-hydroxy-4-O-(beta-D-glucuronide)-all-trans-retinoate [endoplasmic reticulum] + UDP [endoplasmic reticulum] | several | - | - | -
(No8) | 3.03334e-07 prot_P16662 [extracellular] + pmet_HMR_6705 [endoplasmic reticulum] -> rac-4-hydroxy-4-O-(beta-D-glucuronide)-all-trans-retinoate [endoplasmic reticulum] + UDP [endoplasmic reticulum] | several | - | - | -
(No9) | 3.03334e-07 prot_Q9Y4X1 [extracellular] + pmet_HMR_6705 [endoplasmic reticulum] -> rac-4-hydroxy-4-O-(beta-D-glucuronide)-all-trans-retinoate [endoplasmic reticulum] + UDP [endoplasmic reticulum] | several | - | - | -
(No10) | 3.03334e-07 prot_P54855 [extracellular] + pmet_HMR_6705 [endoplasmic reticulum] -> rac-4-hydroxy-4-O-(beta-D-glucuronide)-all-trans-retinoate [endoplasmic reticulum] + UDP [endoplasmic reticulum] | several | - | - | -
(No11) | 3.03334e-07 prot_O75795 [extracellular] + pmet_HMR_6705 [endoplasmic reticulum] -> rac-4-hydroxy-4-O-(beta-D-glucuronide)-all-trans-retinoate [endoplasmic reticulum] + UDP [endoplasmic reticulum] | several | - | - | -
(No12) | 3.03334e-07 prot_O75310 [extracellular] + pmet_HMR_6705 [endoplasmic reticulum] -> rac-4-hydroxy-4-O-(beta-D-glucuronide)-all-trans-retinoate [endoplasmic reticulum] + UDP [endoplasmic reticulum] | several | - | - | -
(No13) | 3.03334e-07 prot_P35504 [extracellular] + pmet_HMR_6705 [endoplasmic reticulum] -> rac-4-hydroxy-4-O-(beta-D-glucuronide)-all-trans-retinoate [endoplasmic reticulum] + UDP [endoplasmic reticulum] | several | - | - | -
(No14) | 3.03334e-07 prot_O60656 [extracellular] + pmet_HMR_6705 [endoplasmic reticulum] -> rac-4-hydroxy-4-O-(beta-D-glucuronide)-all-trans-retinoate [endoplasmic reticulum] + UDP [endoplasmic reticulum] | several | - | - | -
(No15) | 3.03334e-07 prot_P22309 [extracellular] + pmet_HMR_6705 [endoplasmic reticulum] -> rac-4-hydroxy-4-O-(beta-D-glucuronide)-all-trans-retinoate [endoplasmic reticulum] + UDP [endoplasmic reticulum] | several | - | - | -
(No16) | 3.03334e-07 prot_Q9HAW9 [extracellular] + pmet_HMR_6705 [endoplasmic reticulum] -> rac-4-hydroxy-4-O-(beta-D-glucuronide)-all-trans-retinoate [endoplasmic reticulum] + UDP [endoplasmic reticulum] | several | - | - | -
(No17) | 3.03334e-07 prot_Q9HAW8 [extracellular] + pmet_HMR_6705 [endoplasmic reticulum] -> rac-4-hydroxy-4-O-(beta-D-glucuronide)-all-trans-retinoate [endoplasmic reticulum] + UDP [endoplasmic reticulum] | several | - | - | -
(No18) | 3.03334e-07 prot_P35503 [extracellular] + pmet_HMR_6705 [endoplasmic reticulum] -> rac-4-hydroxy-4-O-(beta-D-glucuronide)-all-trans-retinoate [endoplasmic reticulum] + UDP [endoplasmic reticulum] | several | - | - | -
(No19) | 3.03334e-07 prot_Q9HAW7 [extracellular] + pmet_HMR_6705 [endoplasmic reticulum] -> rac-4-hydroxy-4-O-(beta-D-glucuronide)-all-trans-retinoate [endoplasmic reticulum] + UDP [endoplasmic reticulum] | several | - | - | -
(No20) | 3.03334e-07 prot_P22310 [extracellular] + pmet_HMR_6705 [endoplasmic reticulum] -> rac-4-hydroxy-4-O-(beta-D-glucuronide)-all-trans-retinoate [endoplasmic reticulum] + UDP [endoplasmic reticulum] | several | - | - | -
(No1) | beta-carotene [cytosol] + O2 [cytosol] + 3.7037e-05 prot_Q9HAY6 [extracellular] -> 2 retinal [cytosol] | several | - | - | -
(No1) | 4.78927e-05 prot_O14756 [extracellular] + pmet_HMR_8709 [cytosol] -> 11-cis-retinol [cytosol] + NADP+ [cytosol] | several | - | - | -
(No2) | 3.30688e-05 prot_Q92781 [extracellular] + pmet_HMR_8709 [cytosol] -> 11-cis-retinol [cytosol] + NADP+ [cytosol] | several | - | - | -
(No3) | 1.55183e-06 prot_O75452 [extracellular] + pmet_HMR_8709 [cytosol] -> 11-cis-retinol [cytosol] + NADP+ [cytosol] | several | - | - | -
(No4) | 4.78927e-05 prot_P12271 [extracellular] + pmet_HMR_8709 [cytosol] -> 11-cis-retinol [cytosol] + NADP+ [cytosol] | several | - | - | -
(No5) | 0.0138889 prot_Q8N3Y7 [extracellular] + pmet_HMR_8709 [cytosol] -> 11-cis-retinol [cytosol] + NADP+ [cytosol] | several | - | - | -
(No6) | 1.55183e-06 prot_Q6PKH6 [extracellular] + pmet_HMR_8709 [cytosol] -> 11-cis-retinol [cytosol] + NADP+ [cytosol] | several | - | - | -
(No1) | 3.03334e-07 prot_Q9HAW9 [extracellular] + pmet_HMR_8713 [endoplasmic reticulum] -> retinoyl-glucuronide [endoplasmic reticulum] + UDP [endoplasmic reticulum] | several | - | - | -
(No2) | 3.03334e-07 prot_Q9HAW8 [extracellular] + pmet_HMR_8713 [endoplasmic reticulum] -> retinoyl-glucuronide [endoplasmic reticulum] + UDP [endoplasmic reticulum] | several | - | - | -
(No1) | 3.03334e-07 prot_Q9HAW9 [extracellular] + pmet_HMR_8717 [endoplasmic reticulum] -> 13-cis-retinoyl-glucuronide [endoplasmic reticulum] + UDP [endoplasmic reticulum] | several | - | - | -
(No2) | 3.03334e-07 prot_Q9HAW8 [extracellular] + pmet_HMR_8717 [endoplasmic reticulum] -> 13-cis-retinoyl-glucuronide [endoplasmic reticulum] + UDP [endoplasmic reticulum] | several | - | - | -
(No1) | 9.61169e-07 prot_P15309 [extracellular] + pmet_HMR_6507 [cytosol] -> Pi [cytosol] + riboflavin [cytosol] | several | - | - | -
(No1) | ATP [cytosol] + riboflavin [cytosol] + 0.00277778 prot_Q969G6 [extracellular] -> ADP [cytosol] + FMN [cytosol] | several | - | - | -
(No2) | 1.15741e-06 prot_P13686 [extracellular] + pmet_HMR_6507 [cytosol] -> Pi [cytosol] + riboflavin [cytosol] | several | - | - | -
(No3) | 1.07666e-06 prot_P24666 [extracellular] + pmet_HMR_6507 [cytosol] -> Pi [cytosol] + riboflavin [cytosol] | several | - | - | -
(No4) | 0.00047081 prot_Q8TE99 [extracellular] + pmet_HMR_6507 [cytosol] -> Pi [cytosol] + riboflavin [cytosol] | several | - | - | -
(No5) | 1.15741e-06 prot_Q9NPH0 [extracellular] + pmet_HMR_6507 [cytosol] -> Pi [cytosol] + riboflavin [cytosol] | several | - | - | -
(No6) | 1.15741e-06 prot_Q6ZNF0 [extracellular] + pmet_HMR_6507 [cytosol] -> Pi [cytosol] + riboflavin [cytosol] | several | - | - | -
(No1) | pmet_HMR_6508 [cytosol] + 3.75514e-05 prot_Q8NFF5 [extracellular] -> FAD [cytosol] + PPi [cytosol] | several | - | - | -
(No2) | pmet_HMR_6508 [cytosol] + 3.75514e-05 prot_Q9Y5L5 [extracellular] -> FAD [cytosol] + PPi [cytosol] | several | - | - | -
(No1) | 4.2735e-07 prot_O14638 [extracellular] + pmet_HMR_6509 [cytosol] -> AMP [cytosol] + FMN [cytosol] | several | - | - | -
(No2) | 4.2735e-07 prot_P22413 [extracellular] + pmet_HMR_6509 [cytosol] -> AMP [cytosol] + FMN [cytosol] | several | - | - | -
(No1) | FAD [cytosol] + H+ [cytosol] + NADPH [cytosol] + 0.000925926 prot_P30043 [extracellular] -> FADH2 [cytosol] + NADP+ [cytosol] | several | - | - | -
(No1) | pmet_HMR_4537 [cytosol] + 4.12746e-05 prot_P17752 [extracellular] -> 4alpha-hydroxytetrahydrobiopterin [cytosol] + 5-hydroxy-L-tryptophan [cytosol] | several | - | - | -
(No1) | 5-hydroxy-L-tryptophan [cytosol] + 0.000414594 prot_P20711 [extracellular] -> CO2 [cytosol] + serotonin [cytosol] | several | - | - | -
(No1) | SAM [cytosol] + serotonin [cytosol] + 7.56888e-05 prot_O95050 [extracellular] -> N-methylserotonin [cytosol] + SAH [cytosol] | several | - | - | -
(No1) | N-methylserotonin [cytosol] + SAM [cytosol] + 7.56888e-05 prot_O95050 [extracellular] -> bufotenine [cytosol] + SAH [cytosol] | several | - | - | -
(reversible) (No1) | bufotenine [cytosol] + SAH [cytosol] + 7.56888e-05 prot_O95050 [extracellular] -> N-methylserotonin [cytosol] + SAM [cytosol] | several | - | - | -
(No2) | pmet_HMR_4537 [cytosol] + 4.12746e-05 prot_Q8IWU9 [extracellular] -> 4alpha-hydroxytetrahydrobiopterin [cytosol] + 5-hydroxy-L-tryptophan [cytosol] | several | - | - | -
(No1) | 2.26943e-06 prot_Q16678 [extracellular] + pmet_HMR_4548 [cytosol] -> hydroxide [cytosol] + melatonin [cytosol] | several | - | - | -
(No2) | 2.26943e-06 prot_P04798 [extracellular] + pmet_HMR_4548 [cytosol] -> hydroxide [cytosol] + melatonin [cytosol] | several | - | - | -
(No3) | 2.26943e-06 prot_P05177 [extracellular] + pmet_HMR_4548 [cytosol] -> hydroxide [cytosol] + melatonin [cytosol] | several | - | - | -
(No1) | 8.81135e-05 prot_P52848 [extracellular] + pmet_HMR_4549 [cytosol] -> 6-hydroxymelatonin [cytosol] + sulfite [cytosol] | several | - | - | -
(No2) | 0.000534188 prot_Q9Y2C2 [extracellular] + pmet_HMR_4549 [cytosol] -> 6-hydroxymelatonin [cytosol] + sulfite [cytosol] | several | - | - | -
(No3) | 0.000534188 prot_O43529 [extracellular] + pmet_HMR_4549 [cytosol] -> 6-hydroxymelatonin [cytosol] + sulfite [cytosol] | several | - | - | -
(No4) | 0.000534188 prot_Q9H2A9 [extracellular] + pmet_HMR_4549 [cytosol] -> 6-hydroxymelatonin [cytosol] + sulfite [cytosol] | several | - | - | -
(No5) | 0.000534188 prot_Q9BR01 [extracellular] + pmet_HMR_4549 [cytosol] -> 6-hydroxymelatonin [cytosol] + sulfite [cytosol] | several | - | - | -
(No6) | 0.000534188 prot_Q9GZS9 [extracellular] + pmet_HMR_4549 [cytosol] -> 6-hydroxymelatonin [cytosol] + sulfite [cytosol] | several | - | - | -
(No7) | 0.000534188 prot_O60243 [extracellular] + pmet_HMR_4549 [cytosol] -> 6-hydroxymelatonin [cytosol] + sulfite [cytosol] | several | - | - | -
(No8) | 8.81135e-05 prot_Q9H3R1 [extracellular] + pmet_HMR_4549 [cytosol] -> 6-hydroxymelatonin [cytosol] + sulfite [cytosol] | several | - | - | -
(No9) | 0.000534188 prot_Q8NCG5 [extracellular] + pmet_HMR_4549 [cytosol] -> 6-hydroxymelatonin [cytosol] + sulfite [cytosol] | several | - | - | -
(No10) | 0.000534188 prot_Q9NS84 [extracellular] + pmet_HMR_4549 [cytosol] -> 6-hydroxymelatonin [cytosol] + sulfite [cytosol] | several | - | - | -
(No11) | 0.000534188 prot_Q7LGA3 [extracellular] + pmet_HMR_4549 [cytosol] -> 6-hydroxymelatonin [cytosol] + sulfite [cytosol] | several | - | - | -
(No12) | 0.000534188 prot_Q7L1S5 [extracellular] + pmet_HMR_4549 [cytosol] -> 6-hydroxymelatonin [cytosol] + sulfite [cytosol] | several | - | - | -
(No13) | 0.000534188 prot_Q9H3Q3 [extracellular] + pmet_HMR_4549 [cytosol] -> 6-hydroxymelatonin [cytosol] + sulfite [cytosol] | several | - | - | -
(No14) | 8.81135e-05 prot_O95803 [extracellular] + pmet_HMR_4549 [cytosol] -> 6-hydroxymelatonin [cytosol] + sulfite [cytosol] | several | - | - | -
(No15) | 8.81135e-05 prot_P52849 [extracellular] + pmet_HMR_4549 [cytosol] -> 6-hydroxymelatonin [cytosol] + sulfite [cytosol] | several | - | - | -
(No16) | 0.000534188 prot_Q96MM7 [extracellular] + pmet_HMR_4549 [cytosol] -> 6-hydroxymelatonin [cytosol] + sulfite [cytosol] | several | - | - | -
(No17) | 0.000534188 prot_O43704 [extracellular] + pmet_HMR_4549 [cytosol] -> 6-hydroxymelatonin [cytosol] + sulfite [cytosol] | several | - | - | -
(No18) | 0.000534188 prot_Q9Y4C5 [extracellular] + pmet_HMR_4549 [cytosol] -> 6-hydroxymelatonin [cytosol] + sulfite [cytosol] | several | - | - | -
(No19) | 0.000534188 prot_Q96A11 [extracellular] + pmet_HMR_4549 [cytosol] -> 6-hydroxymelatonin [cytosol] + sulfite [cytosol] | several | - | - | -
(No20) | 0.000534188 prot_Q9GZX3 [extracellular] + pmet_HMR_4549 [cytosol] -> 6-hydroxymelatonin [cytosol] + sulfite [cytosol] | several | - | - | -
(No21) | 0.000534188 prot_Q8IZP7 [extracellular] + pmet_HMR_4549 [cytosol] -> 6-hydroxymelatonin [cytosol] + sulfite [cytosol] | several | - | - | -
(No22) | 0.000534188 prot_Q96RP7 [extracellular] + pmet_HMR_4549 [cytosol] -> 6-hydroxymelatonin [cytosol] + sulfite [cytosol] | several | - | - | -
(No23) | 0.000534188 prot_O75897 [extracellular] + pmet_HMR_4549 [cytosol] -> 6-hydroxymelatonin [cytosol] + sulfite [cytosol] | several | - | - | -
(No24) | 0.000534188 prot_O00338 [extracellular] + pmet_HMR_4549 [cytosol] -> 6-hydroxymelatonin [cytosol] + sulfite [cytosol] | several | - | - | -
(No1) | 9.57854e-05 prot_P14902 [extracellular] + pmet_HMR_4550 [cytosol] -> formyl-N-acetyl-5-methoxykynurenamine [cytosol] | several | - | - | -
(No2) | 2.12044e-05 prot_Q6ZQW0 [extracellular] + pmet_HMR_4550 [cytosol] -> formyl-N-acetyl-5-methoxykynurenamine [cytosol] | several | - | - | -
(No1) | 9.57854e-05 prot_P14902 [extracellular] + pmet_HMR_4557 [cytosol] -> formyl-5-hydroxykynurenamine [cytosol] | several | - | - | -
(No2) | 2.12044e-05 prot_Q6ZQW0 [extracellular] + pmet_HMR_4557 [cytosol] -> formyl-5-hydroxykynurenamine [cytosol] | several | - | - | -
(No1) | 1.49343e-05 prot_P27338 [extracellular] + pmet_HMR_4558 [cytosol] -> 5-hydroxyindoleacetaldehyde [cytosol] + H2O2 [cytosol] + NH3 [cytosol] | several | - | - | -
(No1) | 5-hydroxyindoleacetaldehyde [cytosol] + H2O [cytosol] + O2 [cytosol] + 1.45892e-07 prot_Q06278 [extracellular] -> 5-hydroxyindoleacetate [cytosol] + H2O2 [cytosol] | several | - | - | -
(No1) | 5-hydroxyindoleacetate [cytosol] + SAM [cytosol] + 3.15657e-06 prot_P46597 [extracellular] -> 5-methoxyindoleacetate [cytosol] + SAH [cytosol] | several | - | - | -
(No2) | 1.49343e-05 prot_P21397 [extracellular] + pmet_HMR_4558 [cytosol] -> 5-hydroxyindoleacetaldehyde [cytosol] + H2O2 [cytosol] + NH3 [cytosol] | several | - | - | -
(No1) | 7.93651e-05 prot_P51648 [extracellular] + pmet_HMR_4559 [cytosol] -> 5-hydroxyindoleacetate [cytosol] + H+ [cytosol] + NADH [cytosol] | several | - | - | -
(No2) | 7.93651e-05 prot_P05091 [extracellular] + pmet_HMR_4559 [cytosol] -> 5-hydroxyindoleacetate [cytosol] + H+ [cytosol] + NADH [cytosol] | several | - | - | -
(No3) | 7.93651e-05 prot_P30837 [extracellular] + pmet_HMR_4559 [cytosol] -> 5-hydroxyindoleacetate [cytosol] + H+ [cytosol] + NADH [cytosol] | several | - | - | -
(No4) | 7.93651e-05 prot_P49189 [extracellular] + pmet_HMR_4559 [cytosol] -> 5-hydroxyindoleacetate [cytosol] + H+ [cytosol] + NADH [cytosol] | several | - | - | -
(No5) | 7.93651e-05 prot_P49419 [extracellular] + pmet_HMR_4559 [cytosol] -> 5-hydroxyindoleacetate [cytosol] + H+ [cytosol] + NADH [cytosol] | several | - | - | -
(No1) | 0.0072197 prot_Q8IWW8 [extracellular] + pmet_HMR_4561 [cytosol] -> 5-hydroxytryptophol [cytosol] + NADP+ [cytosol] | several | - | - | -
(No2) | 5.77741e-08 prot_P28332 [extracellular] + pmet_HMR_4561 [cytosol] -> 5-hydroxytryptophol [cytosol] + NADP+ [cytosol] | several | - | - | -
(No3) | 5.77741e-08 prot_P07327 [extracellular] + pmet_HMR_4561 [cytosol] -> 5-hydroxytryptophol [cytosol] + NADP+ [cytosol] | several | - | - | -
(No4) | 5.77741e-08 prot_P40394 [extracellular] + pmet_HMR_4561 [cytosol] -> 5-hydroxytryptophol [cytosol] + NADP+ [cytosol] | several | - | - | -
(No5) | 5.77741e-08 prot_P00325 [extracellular] + pmet_HMR_4561 [cytosol] -> 5-hydroxytryptophol [cytosol] + NADP+ [cytosol] | several | - | - | -
(No6) | 5.77741e-08 prot_P11766 [extracellular] + pmet_HMR_4561 [cytosol] -> 5-hydroxytryptophol [cytosol] + NADP+ [cytosol] | several | - | - | -
(No7) | 5.77741e-08 prot_P08319 [extracellular] + pmet_HMR_4561 [cytosol] -> 5-hydroxytryptophol [cytosol] + NADP+ [cytosol] | several | - | - | -
(No8) | 5.77741e-08 prot_P00326 [extracellular] + pmet_HMR_4561 [cytosol] -> 5-hydroxytryptophol [cytosol] + NADP+ [cytosol] | several | - | - | -
(No1) | 0.000280584 prot_P21964 [extracellular] + pmet_HMR_4563 [cytosol] -> 5-methoxytryptophol [cytosol] + SAH [cytosol] | several | - | - | -
(No2) | 0.000280584 prot_Q8WZ04 [extracellular] + pmet_HMR_4563 [cytosol] -> 5-methoxytryptophol [cytosol] + SAH [cytosol] | several | - | - | -
(No1) | ATP [cytosol] + thiamin [cytosol] + 0.00402576 prot_Q9H3S4 [extracellular] -> AMP [cytosol] + thiamin-PP [cytosol] | several | - | - | -
(No1) | ATP [cytosol] + thiamin-PP [cytosol] + 0.00402576 prot_Q9H3S4 [extracellular] -> ADP [cytosol] + thiamin-PPP [cytosol] | several | - | - | -
(No1) | H2O [cytosol] + thiamin-PPP [cytosol] + 1.15741e-06 prot_Q9BU02 [extracellular] -> Pi [cytosol] + thiamin-PP [cytosol] | several | - | - | -
(No1) | H2O [cytosol] + thiamin-PP [cytosol] + 0.0322997 prot_Q9BSD7 [extracellular] -> Pi [cytosol] + thiamin-P [cytosol] | several | - | - | -
(No1) | 3.97393e-06 prot_P08559 [extracellular] + pmet_HMR_8746 [cytosol] -> 2-(alpha-hydroxyethyl)thiamine-diphosphate [cytosol] + CO2 [cytosol] | several | - | - | -
(No2) | 3.97393e-06 prot_P29803 [extracellular] + pmet_HMR_8746 [cytosol] -> 2-(alpha-hydroxyethyl)thiamine-diphosphate [cytosol] + CO2 [cytosol] | several | - | - | -
(No3) | 3.97393e-06 prot_P11177 [extracellular] + pmet_HMR_8746 [cytosol] -> 2-(alpha-hydroxyethyl)thiamine-diphosphate [cytosol] + CO2 [cytosol] | several | - | - | -
(No1) | pmet_HMR_8615 [mitochondria] + 9.33393e-07 prot_Q96EY8 [extracellular] -> cob(I)alamin [mitochondria] + triphosphate [mitochondria] | several | - | - | -
(arm) | ATP [mitochondria] + cob(I)alamin [mitochondria] + H+ [cytosol] -> pmet_HMR_8616 [mitochondria] | several | - | - | -
(No1) | 9.33393e-07 prot_Q96EY8 [extracellular] + pmet_HMR_8616 [mitochondria] -> cobamide-coenzyme [mitochondria] + triphosphate [mitochondria] | several | - | - | -
(No2) | 2.13675e-06 prot_Q8IVH4 [extracellular] + pmet_HMR_8616 [mitochondria] -> cobamide-coenzyme [mitochondria] + triphosphate [mitochondria] | several | - | - | -
(No2) | pmet_HMR_8615 [mitochondria] + 2.13675e-06 prot_Q8IVH4 [extracellular] -> cob(I)alamin [mitochondria] + triphosphate [mitochondria] | several | - | - | -
(No1) | pmet_HMR_4064 [cytosol] + 0.000182749 prot_Q9Y3L3 [extracellular] -> Pi [cytosol] + pyridoxal [cytosol] | several | - | - | -
(No1) | ATP [cytosol] + pyridoxal [cytosol] + 4.56871e-05 prot_O00764 [extracellular] -> ADP [cytosol] + pyridoxal-phosphate [cytosol] | several | - | - | -
(No1) | H2O2 [cytosol] + pyridoxal [cytosol] + 0.00138889 prot_Q9NVS9 [extracellular] -> O2 [cytosol] + pyridoxine [cytosol] | several | - | - | -
(No1) | ATP [cytosol] + pyridoxine [cytosol] + 4.56871e-05 prot_O00764 [extracellular] -> ADP [cytosol] + pyridoxine-phosphate [cytosol] | several | - | - | -
(reversible) (No1) | O2 [cytosol] + pyridoxine [cytosol] + 0.00138889 prot_Q9NVS9 [extracellular] -> H2O2 [cytosol] + pyridoxal [cytosol] | several | - | - | -
(No1) | H2O [cytosol] + O2 [cytosol] + pyridoxal [cytosol] + 1.45892e-07 prot_Q06278 [extracellular] -> 4-pyridoxate [cytosol] + H2O2 [cytosol] | several | - | - | -
(No2) | pmet_HMR_4064 [cytosol] + 0.000182749 prot_Q8TCD6 [extracellular] -> Pi [cytosol] + pyridoxal [cytosol] | several | - | - | -
(No3) | pmet_HMR_4064 [cytosol] + 0.000182749 prot_Q8NBE8 [extracellular] -> Pi [cytosol] + pyridoxal [cytosol] | several | - | - | -
(No4) | pmet_HMR_4064 [cytosol] + 0.000182749 prot_Q96GD0 [extracellular] -> Pi [cytosol] + pyridoxal [cytosol] | several | - | - | -
(No1) | 0.000182749 prot_Q8TCD6 [extracellular] + pmet_HMR_8724 [cytosol] -> Pi [cytosol] + pyridoxamine [cytosol] | several | - | - | -
(No1) | ATP [cytosol] + pyridoxamine [cytosol] + 0.000351617 prot_O00764 [extracellular] -> ADP [cytosol] + pyridoxamine-phosphate [cytosol] | several | - | - | -
(No1) | H2O [cytosol] + O2 [cytosol] + pyridoxamine-phosphate [cytosol] + 0.00138889 prot_Q9NVS9 [extracellular] -> H2O2 [cytosol] + NH3 [cytosol] + pyridoxal-phosphate [cytosol] | several | - | - | -
(No1) | H2O [cytosol] + O2 [cytosol] + pyridoxamine [cytosol] + 0.00138889 prot_Q9NVS9 [extracellular] -> H2O2 [cytosol] + NH3 [cytosol] + pyridoxal [cytosol] | several | - | - | -
(No2) | 0.000182749 prot_Q96GD0 [extracellular] + pmet_HMR_8724 [cytosol] -> Pi [cytosol] + pyridoxamine [cytosol] | several | - | - | -
(No1) | 0.000182749 prot_Q8TCD6 [extracellular] + pmet_HMR_8725 [cytosol] -> Pi [cytosol] + pyridoxine [cytosol] | several | - | - | -
(No2) | 0.000182749 prot_Q96GD0 [extracellular] + pmet_HMR_8725 [cytosol] -> Pi [cytosol] + pyridoxine [cytosol] | several | - | - | -
(No1) | H+ [cytosol] + NADPH [cytosol] + O2 [cytosol] + vitamin D3 [cytosol] + 0.0347222 prot_Q6VVX0 [extracellular] -> calcidiol [cytosol] + H2O [cytosol] + NADP+ [cytosol] | several | - | - | -
(No1) | calcidiol [cytosol] + H+ [cytosol] + NADPH [cytosol] + O2 [cytosol] + 0.0396825 prot_Q07973 [extracellular] -> (24R)-24,25-dihydroxycalciol [cytosol] + H2O [cytosol] + NADP+ [cytosol] | several | - | - | -
(No1) | (24R)-24,25-dihydroxycalciol [cytosol] + H+ [cytosol] + NADH [cytosol] + O2 [cytosol] + 0.0396825 prot_Q07973 [extracellular] -> calcitetrol [cytosol] + H2O [cytosol] + NAD+ [cytosol] | several | - | - | -
(No1) | 1.17702e-05 prot_P05181 [extracellular] + pmet_HMR_2117 [mitochondria] -> calcidiol [mitochondria] + H2O [mitochondria] + NADP+ [mitochondria] | several | - | - | -
(No1) | calcidiol [mitochondria] + H+ [mitochondria] + NADPH [mitochondria] + O2 [mitochondria] + 0.0396825 prot_Q07973 [extracellular] -> (24R)-24,25-dihydroxycalciol [mitochondria] + H2O [mitochondria] + NADP+ [mitochondria] | several | - | - | -
(No1) | (24R)-24,25-dihydroxycalciol [mitochondria] + H+ [mitochondria] + NADH [mitochondria] + O2 [mitochondria] + 0.0396825 prot_Q07973 [extracellular] -> calcitetrol [mitochondria] + H2O [mitochondria] + NAD+ [mitochondria] | several | - | - | -
(No1) | calcidiol [mitochondria] + H+ [mitochondria] + NADPH [mitochondria] + O2 [mitochondria] + 198.413 prot_O15528 [extracellular] -> calcitriol [mitochondria] + H2O [mitochondria] + NADP+ [mitochondria] | several | - | - | -
(No1) | calcitriol [mitochondria] + H+ [mitochondria] + NADPH [mitochondria] + O2 [mitochondria] + 0.0396825 prot_Q07973 [extracellular] -> calcitroic acid [mitochondria] + H2O [mitochondria] + NADP+ [mitochondria] | several | - | - | -
(No1) | calcitriol [mitochondria] + H+ [mitochondria] + NADPH [mitochondria] + O2 [mitochondria] + 0.0396825 prot_Q07973 [extracellular] -> calcitetrol [mitochondria] + H2O [mitochondria] + NADP+ [mitochondria] | several | - | - | -
(No2) | 0.00380518 prot_Q02318 [extracellular] + pmet_HMR_2117 [mitochondria] -> calcidiol [mitochondria] + H2O [mitochondria] + NADP+ [mitochondria] | several | - | - | -
(No1) | pmet_HMR_2118 [cytosol] + 7.93651e-06 prot_P98164 [extracellular] -> calcitriol [cytosol] + H2O [cytosol] + NADP+ [cytosol] | several | - | - | -
(No2) | pmet_HMR_2118 [cytosol] + 7.93651e-06 prot_O60494 [extracellular] -> calcitriol [cytosol] + H2O [cytosol] + NADP+ [cytosol] | several | - | - | -
(No3) | pmet_HMR_2118 [cytosol] + 198.413 prot_O15528 [extracellular] -> calcitriol [cytosol] + H2O [cytosol] + NADP+ [cytosol] | several | - | - | -
(No4) | pmet_HMR_2118 [cytosol] + 7.93651e-06 prot_P02774 [extracellular] -> calcitriol [cytosol] + H2O [cytosol] + NADP+ [cytosol] | several | - | - | -
(No1) | 1.17702e-05 prot_Q9Y2Z9 [extracellular] + pmet_HMR_2129 [cytosol] -> 23s,25-dihydroxyvitamin D3 [cytosol] + H2O [cytosol] + NADP+ [cytosol] | several | - | - | -
(No2) | 1.17702e-05 prot_P05181 [extracellular] + pmet_HMR_2129 [cytosol] -> 23s,25-dihydroxyvitamin D3 [cytosol] + H2O [cytosol] + NADP+ [cytosol] | several | - | - | -
(No3) | 1.17702e-05 prot_Q6ZWL3 [extracellular] + pmet_HMR_2129 [cytosol] -> 23s,25-dihydroxyvitamin D3 [cytosol] + H2O [cytosol] + NADP+ [cytosol] | several | - | - | -
(No1) | 2.89352e-06 prot_Q9Y2Z9 [extracellular] + pmet_HMR_2130 [mitochondria] -> calcidiol [mitochondria] + H+ [mitochondria] + NADPH [mitochondria] + O2 [mitochondria] | several | - | - | -
(No2) | 2.89352e-06 prot_P05181 [extracellular] + pmet_HMR_2130 [mitochondria] -> calcidiol [mitochondria] + H+ [mitochondria] + NADPH [mitochondria] + O2 [mitochondria] | several | - | - | -
(No3) | 2.89352e-06 prot_Q6ZWL3 [extracellular] + pmet_HMR_2130 [mitochondria] -> calcidiol [mitochondria] + H+ [mitochondria] + NADPH [mitochondria] + O2 [mitochondria] | several | - | - | -
(No1) | 0.000204248 prot_Q9Y2Z9 [extracellular] + pmet_HMR_2131 [cytosol] -> 23S,25,26-trihydroxyvitamin D3 [cytosol] + H2O [cytosol] + NAD+ [cytosol] | several | - | - | -
(No2) | 0.000204248 prot_P05181 [extracellular] + pmet_HMR_2131 [cytosol] -> 23S,25,26-trihydroxyvitamin D3 [cytosol] + H2O [cytosol] + NAD+ [cytosol] | several | - | - | -
(No3) | 0.000204248 prot_Q6ZWL3 [extracellular] + pmet_HMR_2131 [cytosol] -> 23S,25,26-trihydroxyvitamin D3 [cytosol] + H2O [cytosol] + NAD+ [cytosol] | several | - | - | -
(No1) | 0.000204248 prot_Q9Y2Z9 [extracellular] + pmet_HMR_2132 [mitochondria] -> 23S,25,26-trihydroxyvitamin D3 [mitochondria] + H2O [mitochondria] + NAD+ [mitochondria] | several | - | - | -
(No2) | 0.000204248 prot_P05181 [extracellular] + pmet_HMR_2132 [mitochondria] -> 23S,25,26-trihydroxyvitamin D3 [mitochondria] + H2O [mitochondria] + NAD+ [mitochondria] | several | - | - | -
(No3) | 0.000204248 prot_Q6ZWL3 [extracellular] + pmet_HMR_2132 [mitochondria] -> 23S,25,26-trihydroxyvitamin D3 [mitochondria] + H2O [mitochondria] + NAD+ [mitochondria] | several | - | - | -
(No1) | 1.71468e-05 prot_Q9Y2Z9 [extracellular] + pmet_HMR_2133 [cytosol] -> 25-hydroxyvitamin D3-26,23-lactol [cytosol] + H2O2 [cytosol] | several | - | - | -
(No2) | 1.71468e-05 prot_P05181 [extracellular] + pmet_HMR_2133 [cytosol] -> 25-hydroxyvitamin D3-26,23-lactol [cytosol] + H2O2 [cytosol] | several | - | - | -
(No3) | 1.71468e-05 prot_Q6ZWL3 [extracellular] + pmet_HMR_2133 [cytosol] -> 25-hydroxyvitamin D3-26,23-lactol [cytosol] + H2O2 [cytosol] | several | - | - | -
(No1) | 1.71468e-05 prot_Q9Y2Z9 [extracellular] + pmet_HMR_2134 [mitochondria] -> 25-hydroxyvitamin D3-26,23-lactol [mitochondria] + H2O2 [mitochondria] | several | - | - | -
(No2) | 1.71468e-05 prot_P05181 [extracellular] + pmet_HMR_2134 [mitochondria] -> 25-hydroxyvitamin D3-26,23-lactol [mitochondria] + H2O2 [mitochondria] | several | - | - | -
(No3) | 1.71468e-05 prot_Q6ZWL3 [extracellular] + pmet_HMR_2134 [mitochondria] -> 25-hydroxyvitamin D3-26,23-lactol [mitochondria] + H2O2 [mitochondria] | several | - | - | -
(No1) | 1.71468e-05 prot_Q9Y2Z9 [extracellular] + pmet_HMR_2135 [cytosol] -> 25-hydroxyvitamin D3-26,23-lactone [cytosol] + H2O2 [cytosol] | several | - | - | -
(No2) | 1.71468e-05 prot_P05181 [extracellular] + pmet_HMR_2135 [cytosol] -> 25-hydroxyvitamin D3-26,23-lactone [cytosol] + H2O2 [cytosol] | several | - | - | -
(No3) | 1.71468e-05 prot_Q6ZWL3 [extracellular] + pmet_HMR_2135 [cytosol] -> 25-hydroxyvitamin D3-26,23-lactone [cytosol] + H2O2 [cytosol] | several | - | - | -
(No1) | 1.71468e-05 prot_Q9Y2Z9 [extracellular] + pmet_HMR_2136 [mitochondria] -> 25-hydroxyvitamin D3-26,23-lactone [mitochondria] + H2O2 [mitochondria] | several | - | - | -
(No2) | 1.71468e-05 prot_P05181 [extracellular] + pmet_HMR_2136 [mitochondria] -> 25-hydroxyvitamin D3-26,23-lactone [mitochondria] + H2O2 [mitochondria] | several | - | - | -
(No3) | 1.71468e-05 prot_Q6ZWL3 [extracellular] + pmet_HMR_2136 [mitochondria] -> 25-hydroxyvitamin D3-26,23-lactone [mitochondria] + H2O2 [mitochondria] | several | - | - | -
(No1) | 1.17702e-05 prot_Q9Y2Z9 [extracellular] + pmet_HMR_2142 [cytosol] -> 24-oxo-1alpha,25-dihydroxyvitamin D3 [cytosol] + H+ [cytosol] + H2O [cytosol] + NADP+ [cytosol] | several | - | - | -
(No2) | 1.17702e-05 prot_P05181 [extracellular] + pmet_HMR_2142 [cytosol] -> 24-oxo-1alpha,25-dihydroxyvitamin D3 [cytosol] + H+ [cytosol] + H2O [cytosol] + NADP+ [cytosol] | several | - | - | -
(No3) | 1.17702e-05 prot_Q6ZWL3 [extracellular] + pmet_HMR_2142 [cytosol] -> 24-oxo-1alpha,25-dihydroxyvitamin D3 [cytosol] + H+ [cytosol] + H2O [cytosol] + NADP+ [cytosol] | several | - | - | -
(No1) | 1.17702e-05 prot_Q9Y2Z9 [extracellular] + pmet_HMR_2143 [mitochondria] -> 24-oxo-1alpha,25-dihydroxyvitamin D3 [mitochondria] + H+ [mitochondria] + H2O [mitochondria] + NADP+ [mitochondria] | several | - | - | -
(No2) | 1.17702e-05 prot_P05181 [extracellular] + pmet_HMR_2143 [mitochondria] -> 24-oxo-1alpha,25-dihydroxyvitamin D3 [mitochondria] + H+ [mitochondria] + H2O [mitochondria] + NADP+ [mitochondria] | several | - | - | -
(No3) | 1.17702e-05 prot_Q6ZWL3 [extracellular] + pmet_HMR_2143 [mitochondria] -> 24-oxo-1alpha,25-dihydroxyvitamin D3 [mitochondria] + H+ [mitochondria] + H2O [mitochondria] + NADP+ [mitochondria] | several | - | - | -
(No1) | 1.17702e-05 prot_Q9Y2Z9 [extracellular] + pmet_HMR_2144 [cytosol] -> 24-oxo-1alpha,23,25-trihydroxyvitamin D3 [cytosol] + H2O [cytosol] + NADP+ [cytosol] | several | - | - | -
(No2) | 1.17702e-05 prot_P05181 [extracellular] + pmet_HMR_2144 [cytosol] -> 24-oxo-1alpha,23,25-trihydroxyvitamin D3 [cytosol] + H2O [cytosol] + NADP+ [cytosol] | several | - | - | -
(No3) | 1.17702e-05 prot_Q6ZWL3 [extracellular] + pmet_HMR_2144 [cytosol] -> 24-oxo-1alpha,23,25-trihydroxyvitamin D3 [cytosol] + H2O [cytosol] + NADP+ [cytosol] | several | - | - | -
(No1) | 1.17702e-05 prot_Q9Y2Z9 [extracellular] + pmet_HMR_2145 [mitochondria] -> 24-oxo-1alpha,23,25-trihydroxyvitamin D3 [mitochondria] + H2O [mitochondria] + NADP+ [mitochondria] | several | - | - | -
(No2) | 1.17702e-05 prot_P05181 [extracellular] + pmet_HMR_2145 [mitochondria] -> 24-oxo-1alpha,23,25-trihydroxyvitamin D3 [mitochondria] + H2O [mitochondria] + NADP+ [mitochondria] | several | - | - | -
(No3) | 1.17702e-05 prot_Q6ZWL3 [extracellular] + pmet_HMR_2145 [mitochondria] -> 24-oxo-1alpha,23,25-trihydroxyvitamin D3 [mitochondria] + H2O [mitochondria] + NADP+ [mitochondria] | several | - | - | -
(No1) | H+ [mitochondria] + NADPH [mitochondria] + O2 [mitochondria] + vitamin D2 [mitochondria] + 0.00380518 prot_Q02318 [extracellular] -> 25-hydroxyvitamin D2 [mitochondria] + H2O [mitochondria] + NADP+ [mitochondria] | several | - | - | -
(No1) | 25-hydroxyvitamin D2 [mitochondria] + H+ [mitochondria] + NADPH [mitochondria] + O2 [mitochondria] + 0.0396825 prot_Q07973 [extracellular] -> 24R,25-dihyoxyvitamin D2 [mitochondria] + H2O [mitochondria] + NADP+ [mitochondria] | several | - | - | -
(No1) | 25-hydroxyvitamin D2 [mitochondria] + H+ [mitochondria] + NADPH [mitochondria] + O2 [mitochondria] + 0.000338753 prot_O15528 [extracellular] -> 1-alpha,25-dihydroxyvitamin D2 [mitochondria] + H2O [mitochondria] + NADP+ [mitochondria] | several | - | - | -
(No1) | 0.000606502 prot_Q9HBI6 [extracellular] + pmet_HMR_6426 [cytosol] -> 13-hydroxy-alpha-tocotrienol [cytosol] + H2O [cytosol] + NADP+ [cytosol] | several | - | - | -
(No2) | 2.17865e-05 prot_Q6NT55 [extracellular] + pmet_HMR_6426 [cytosol] -> 13-hydroxy-alpha-tocotrienol [cytosol] + H2O [cytosol] + NADP+ [cytosol] | several | - | - | -
(No3) | 0.000606502 prot_P78329 [extracellular] + pmet_HMR_6426 [cytosol] -> 13-hydroxy-alpha-tocotrienol [cytosol] + H2O [cytosol] + NADP+ [cytosol] | several | - | - | -
(No4) | 2.17865e-05 prot_P98187 [extracellular] + pmet_HMR_6426 [cytosol] -> 13-hydroxy-alpha-tocotrienol [cytosol] + H2O [cytosol] + NADP+ [cytosol] | several | - | - | -
(No5) | 9.10747e-06 prot_Q08477 [extracellular] + pmet_HMR_6426 [cytosol] -> 13-hydroxy-alpha-tocotrienol [cytosol] + H2O [cytosol] + NADP+ [cytosol] | several | - | - | -
(No1) | 0.000606502 prot_Q9HBI6 [extracellular] + pmet_HMR_6427 [endoplasmic reticulum] -> 13-hydroxy-alpha-tocotrienol [endoplasmic reticulum] + H2O [endoplasmic reticulum] + NADP+ [endoplasmic reticulum] | several | - | - | -
(No2) | 2.17865e-05 prot_Q6NT55 [extracellular] + pmet_HMR_6427 [endoplasmic reticulum] -> 13-hydroxy-alpha-tocotrienol [endoplasmic reticulum] + H2O [endoplasmic reticulum] + NADP+ [endoplasmic reticulum] | several | - | - | -
(No3) | 0.000606502 prot_P78329 [extracellular] + pmet_HMR_6427 [endoplasmic reticulum] -> 13-hydroxy-alpha-tocotrienol [endoplasmic reticulum] + H2O [endoplasmic reticulum] + NADP+ [endoplasmic reticulum] | several | - | - | -
(No4) | 2.17865e-05 prot_P98187 [extracellular] + pmet_HMR_6427 [endoplasmic reticulum] -> 13-hydroxy-alpha-tocotrienol [endoplasmic reticulum] + H2O [endoplasmic reticulum] + NADP+ [endoplasmic reticulum] | several | - | - | -
(No5) | 9.10747e-06 prot_Q08477 [extracellular] + pmet_HMR_6427 [endoplasmic reticulum] -> 13-hydroxy-alpha-tocotrienol [endoplasmic reticulum] + H2O [endoplasmic reticulum] + NADP+ [endoplasmic reticulum] | several | - | - | -
(No1) | 0.000606502 prot_Q9HBI6 [extracellular] + pmet_HMR_6428 [cytosol] -> 13-carboxy-alpha-tocotrienol [cytosol] + H+ [cytosol] + H2O [cytosol] + NADP+ [cytosol] | several | - | - | -
(No2) | 2.17865e-05 prot_Q6NT55 [extracellular] + pmet_HMR_6428 [cytosol] -> 13-carboxy-alpha-tocotrienol [cytosol] + H+ [cytosol] + H2O [cytosol] + NADP+ [cytosol] | several | - | - | -
(No3) | 0.000606502 prot_P78329 [extracellular] + pmet_HMR_6428 [cytosol] -> 13-carboxy-alpha-tocotrienol [cytosol] + H+ [cytosol] + H2O [cytosol] + NADP+ [cytosol] | several | - | - | -
(No4) | 2.17865e-05 prot_P98187 [extracellular] + pmet_HMR_6428 [cytosol] -> 13-carboxy-alpha-tocotrienol [cytosol] + H+ [cytosol] + H2O [cytosol] + NADP+ [cytosol] | several | - | - | -
(No5) | 9.10747e-06 prot_Q08477 [extracellular] + pmet_HMR_6428 [cytosol] -> 13-carboxy-alpha-tocotrienol [cytosol] + H+ [cytosol] + H2O [cytosol] + NADP+ [cytosol] | several | - | - | -
(No1) | 0.000606502 prot_Q9HBI6 [extracellular] + pmet_HMR_6429 [endoplasmic reticulum] -> 13-carboxy-alpha-tocotrienol [endoplasmic reticulum] + H+ [endoplasmic reticulum] + H2O [endoplasmic reticulum] + NADP+ [endoplasmic reticulum] | several | - | - | -
(No2) | 2.17865e-05 prot_Q6NT55 [extracellular] + pmet_HMR_6429 [endoplasmic reticulum] -> 13-carboxy-alpha-tocotrienol [endoplasmic reticulum] + H+ [endoplasmic reticulum] + H2O [endoplasmic reticulum] + NADP+ [endoplasmic reticulum] | several | - | - | -
(No3) | 0.000606502 prot_P78329 [extracellular] + pmet_HMR_6429 [endoplasmic reticulum] -> 13-carboxy-alpha-tocotrienol [endoplasmic reticulum] + H+ [endoplasmic reticulum] + H2O [endoplasmic reticulum] + NADP+ [endoplasmic reticulum] | several | - | - | -
(No4) | 2.17865e-05 prot_P98187 [extracellular] + pmet_HMR_6429 [endoplasmic reticulum] -> 13-carboxy-alpha-tocotrienol [endoplasmic reticulum] + H+ [endoplasmic reticulum] + H2O [endoplasmic reticulum] + NADP+ [endoplasmic reticulum] | several | - | - | -
(No5) | 9.10747e-06 prot_Q08477 [extracellular] + pmet_HMR_6429 [endoplasmic reticulum] -> 13-carboxy-alpha-tocotrienol [endoplasmic reticulum] + H+ [endoplasmic reticulum] + H2O [endoplasmic reticulum] + NADP+ [endoplasmic reticulum] | several | - | - | -
(No1) | 1.87688e-05 prot_P09110 [extracellular] + pmet_HMR_6432 [mitochondria] -> 11-carboxy-alpha-tocotrienol [mitochondria] + AMP [mitochondria] + H2O2 [mitochondria] + NADH [mitochondria] + PPi [mitochondria] + propanoyl-CoA [mitochondria] | several | - | - | -
(No2) | 1.52877e-07 prot_Q99714 [extracellular] + pmet_HMR_6432 [mitochondria] -> 11-carboxy-alpha-tocotrienol [mitochondria] + AMP [mitochondria] + H2O2 [mitochondria] + NADH [mitochondria] + PPi [mitochondria] + propanoyl-CoA [mitochondria] | several | - | - | -
(No3) | 2.38368e-06 prot_P40939 [extracellular] + pmet_HMR_6432 [mitochondria] -> 11-carboxy-alpha-tocotrienol [mitochondria] + AMP [mitochondria] + H2O2 [mitochondria] + NADH [mitochondria] + PPi [mitochondria] + propanoyl-CoA [mitochondria] | several | - | - | -
(No4) | 12.8601 prot_O15254 [extracellular] + pmet_HMR_6432 [mitochondria] -> 11-carboxy-alpha-tocotrienol [mitochondria] + AMP [mitochondria] + H2O2 [mitochondria] + NADH [mitochondria] + PPi [mitochondria] + propanoyl-CoA [mitochondria] | several | - | - | -
(No5) | 8.41751e-07 prot_O00154 [extracellular] + pmet_HMR_6432 [mitochondria] -> 11-carboxy-alpha-tocotrienol [mitochondria] + AMP [mitochondria] + H2O2 [mitochondria] + NADH [mitochondria] + PPi [mitochondria] + propanoyl-CoA [mitochondria] | several | - | - | -
(No6) | 1.59642e-07 prot_O14734 [extracellular] + pmet_HMR_6432 [mitochondria] -> 11-carboxy-alpha-tocotrienol [mitochondria] + AMP [mitochondria] + H2O2 [mitochondria] + NADH [mitochondria] + PPi [mitochondria] + propanoyl-CoA [mitochondria] | several | - | - | -
(No7) | 8.41751e-07 prot_P49753 [extracellular] + pmet_HMR_6432 [mitochondria] -> 11-carboxy-alpha-tocotrienol [mitochondria] + AMP [mitochondria] + H2O2 [mitochondria] + NADH [mitochondria] + PPi [mitochondria] + propanoyl-CoA [mitochondria] | several | - | - | -
(No8) | 1.46199e-05 prot_P30084 [extracellular] + pmet_HMR_6432 [mitochondria] -> 11-carboxy-alpha-tocotrienol [mitochondria] + AMP [mitochondria] + H2O2 [mitochondria] + NADH [mitochondria] + PPi [mitochondria] + propanoyl-CoA [mitochondria] | several | - | - | -
(No9) | 4.62963e-05 prot_Q6PCB7 [extracellular] + pmet_HMR_6432 [mitochondria] -> 11-carboxy-alpha-tocotrienol [mitochondria] + AMP [mitochondria] + H2O2 [mitochondria] + NADH [mitochondria] + PPi [mitochondria] + propanoyl-CoA [mitochondria] | several | - | - | -
(No10) | 1.41723e-06 prot_P51659 [extracellular] + pmet_HMR_6432 [mitochondria] -> 11-carboxy-alpha-tocotrienol [mitochondria] + AMP [mitochondria] + H2O2 [mitochondria] + NADH [mitochondria] + PPi [mitochondria] + propanoyl-CoA [mitochondria] | several | - | - | -
(No11) | 8.41751e-07 prot_Q14032 [extracellular] + pmet_HMR_6432 [mitochondria] -> 11-carboxy-alpha-tocotrienol [mitochondria] + AMP [mitochondria] + H2O2 [mitochondria] + NADH [mitochondria] + PPi [mitochondria] + propanoyl-CoA [mitochondria] | several | - | - | -

Subsystem: Transport